Cell Envelope Biosynthesis in Corynebacterium glutamicum ATCC 13032
Subsystem of eciCW773-isozyme (HanhanXioyoge/ECOMAP), a genome-scale metabolic model of Corynebacterium glutamicum ATCC 13032. It holds 78 reactions and 18 genes.
The model file names no subsystems; reactions are grouped by the subsystem or pathway that their identifiers have in BiGG, VMH, KEGG or MetaCyc, so a group may be only a fragment of its pathway.

1. 3-oxoacyl-[acyl-carrier-protein] reductase (n-C12:1), EC 1.1.1.100
   3-oxo-cis-dodec-5-enoyl-[acyl-carrier protein] + H+ + Nicotinamide adenine dinucleotide phosphate - reduced + 0.0400864 prot_pool → (R)-3-hydroxy-cis-dodec-5-enoyl-[acyl-carrier protein] + Nicotinamide adenine dinucleotide phosphate  (cytosol)
   Genes: Cgl0286 and Cgl0744

2. 3-hydroxyacyl-[acyl-carrier-protein] dehydratase (n-C12:1), EC 2.3.1.85
   (R)-3-hydroxy-cis-dodec-5-enoyl-[acyl-carrier protein] + 0.0653653 prot_pool → H2O + trans-3-cis-5-dodecenoyl-[acyl-carrier protein]  (cytosol)
   Genes: Cgl0289

3. enoyl-[acyl-carrier-protein] reductase (NADH) (n-C12:1), EC 1.3.1.9
   H+ + Nicotinamide adenine dinucleotide - reduced + trans-3-cis-5-dodecenoyl-[acyl-carrier protein] + 0.0849428 prot_pool → cis-dodec-5-enoyl-[acyl-carrier protein] (n-C12:1) + Nicotinamide adenine dinucleotide  (cytosol)
   Genes: Cgl0719

4. enoyl-[acyl-carrier-protein] reductase (NADPH) (n-C12:1), EC 1.3.1.10
   H+ + Nicotinamide adenine dinucleotide phosphate - reduced + trans-3-cis-5-dodecenoyl-[acyl-carrier protein] + 0.0594534 prot_pool → cis-dodec-5-enoyl-[acyl-carrier protein] (n-C12:1) + Nicotinamide adenine dinucleotide phosphate  (cytosol)
   Genes: Cgl0719

5. 3-oxoacyl-[acyl-carrier-protein] reductase (n-C14:1), EC 1.1.1.100
   3-oxo-cis-myristol-7-eoyl-[acyl-carrier protein] + H+ + Nicotinamide adenine dinucleotide phosphate - reduced + 0.0400864 prot_pool → (R)-3-hydroxy-cis-myristol-7-eoyl-[acyl-carrier protein] + Nicotinamide adenine dinucleotide phosphate  (cytosol)
   Genes: Cgl0286 and Cgl0744

6. 3-hydroxyacyl-[acyl-carrier-protein] dehydratase (n-C14:1), EC 2.3.1.85
   (R)-3-hydroxy-cis-myristol-7-eoyl-[acyl-carrier protein] + 0.0653653 prot_pool → H2O + trans-3-cis-7-myristoleoyl-[acyl-carrier protein]  (cytosol)
   Genes: Cgl0289

7. enoyl-[acyl-carrier-protein] reductase (NADH) (n-C14:1), EC 1.3.1.9
   H+ + Nicotinamide adenine dinucleotide - reduced + trans-3-cis-7-myristoleoyl-[acyl-carrier protein] + 0.0849428 prot_pool → Nicotinamide adenine dinucleotide + cis-tetradec-7-enoyl-[acyl-carrier protein] (n-C14:1)  (cytosol)
   Genes: Cgl0719

8. enoyl-[acyl-carrier-protein] reductase (NADPH) (n-C14:1), EC 1.3.1.10
   H+ + Nicotinamide adenine dinucleotide phosphate - reduced + trans-3-cis-7-myristoleoyl-[acyl-carrier protein] + 0.0594534 prot_pool → Nicotinamide adenine dinucleotide phosphate + cis-tetradec-7-enoyl-[acyl-carrier protein] (n-C14:1)  (cytosol)
   Genes: Cgl0719

9. 3-oxoacyl-[acyl-carrier-protein] reductase (n-C16:1), EC 1.1.1.100
   3-oxo-cis-palm-9-eoyl-[acyl-carrier protein] + H+ + Nicotinamide adenine dinucleotide phosphate - reduced + 0.0400864 prot_pool → (R)-3-hydroxy-cis-palm-9-eoyl-[acyl-carrier protein] + Nicotinamide adenine dinucleotide phosphate  (cytosol)
   Genes: Cgl0286 and Cgl0744

10. 3-hydroxyacyl-[acyl-carrier-protein] dehydratase (n-C16:1), EC 2.3.1.85
   (R)-3-hydroxy-cis-palm-9-eoyl-[acyl-carrier protein] + 0.0653653 prot_pool → H2O + trans-3-cis-9-palmitoleoyl-[acyl-carrier protein]  (cytosol)
   Genes: Cgl0289

11. enoyl-[acyl-carrier-protein] reductase (NADH) (n-C16:1), EC 1.3.1.9
   H+ + Nicotinamide adenine dinucleotide - reduced + trans-3-cis-9-palmitoleoyl-[acyl-carrier protein] + 0.0849428 prot_pool → cis-hexadec-9-enoyl-[acyl-carrier protein] (n-C16:1) + Nicotinamide adenine dinucleotide  (cytosol)
   Genes: Cgl0719

12. enoyl-[acyl-carrier-protein] reductase (NADPH) (n-C16:1), EC 1.3.1.10
   H+ + Nicotinamide adenine dinucleotide phosphate - reduced + trans-3-cis-9-palmitoleoyl-[acyl-carrier protein] + 0.0594534 prot_pool → cis-hexadec-9-enoyl-[acyl-carrier protein] (n-C16:1) + Nicotinamide adenine dinucleotide phosphate  (cytosol)
   Genes: Cgl0719

13. 3-oxoacyl-[acyl-carrier-protein] reductase (n-C18:1), EC 1.1.1.100
   3-oxo-cis-vacc-11-enoyl-[acyl-carrier protein] + H+ + Nicotinamide adenine dinucleotide phosphate - reduced + 0.0400864 prot_pool → (R)-3-hydroxy-cis-vacc-11-enoyl-[acyl-carrier protein] + Nicotinamide adenine dinucleotide phosphate  (cytosol)
   Genes: Cgl0286 and Cgl0744

14. 3-hydroxyacyl-[acyl-carrier-protein] dehydratase (n-C18:1), EC 2.3.1.85
   (R)-3-hydroxy-cis-vacc-11-enoyl-[acyl-carrier protein] + 0.0653653 prot_pool → H2O + trans-3-cis-11-vacceoyl-[acyl-carrier protein]  (cytosol)
   Genes: Cgl0289

15. enoyl-[acyl-carrier-protein] reductase (NADH) (n-C18:1), EC 1.3.1.9
   H+ + Nicotinamide adenine dinucleotide - reduced + trans-3-cis-11-vacceoyl-[acyl-carrier protein] + 0.0849428 prot_pool → Nicotinamide adenine dinucleotide + cis-octadec-11-enoyl-[acyl-carrier protein] (n-C18:1)  (cytosol)
   Genes: Cgl0719

16. enoyl-[acyl-carrier-protein] reductase (NADPH) (n-C18:1), EC 1.3.1.10
   H+ + Nicotinamide adenine dinucleotide phosphate - reduced + trans-3-cis-11-vacceoyl-[acyl-carrier protein] + 0.0594534 prot_pool → Nicotinamide adenine dinucleotide phosphate + cis-octadec-11-enoyl-[acyl-carrier protein] (n-C18:1)  (cytosol)
   Genes: Cgl0719

17. glutamine-fructose-6-phosphate transaminase, EC 2.6.1.16
   D-Fructose 6-phosphate + L-Glutamine + 1.05188 prot_pool → D-Glucosamine 6-phosphate + L-Glutamate  (cytosol)
   Genes: Cgl2271

18. phosphoglucosamine mutase (reversible), EC 5.4.2.10
   D-Glucosamine 6-phosphate + 1.62989 prot_pool → D-Glucosamine 1-phosphate  (cytosol)
   Genes: Cgl0583

19. glucosamine-1-phosphate N-acetyltransferase, EC 2.3.1.157
   Acetyl-CoA + D-Glucosamine 1-phosphate + 0.0492937 prot_pool → N-Acetyl-D-glucosamine 1-phosphate + Coenzyme A + H+  (cytosol)
   Genes: Cgl0943

20. UDP-N-acetylglucosamine diphosphorylase, EC 2.3.1.157
   N-Acetyl-D-glucosamine 1-phosphate + H+ + UTP + 3.39093 prot_pool → Diphosphate + UDP-N-acetyl-D-glucosamine  (cytosol)
   Genes: Cgl0943

21. UDP-N-acetylglucosamine-N-acetylmuramyl-(pentapeptide)pyrophosphoryl-undecaprenol N-acetylglucosamine transferase, EC 2.4.1.227
   UDP-N-acetyl-D-glucosamine + Undecaprenyl-diphospho-N-acetylmuramoyl-L-alanyl-D-glutamyl-meso-2,6-diaminopimeloyl-D-alanyl-D-alanine + 0.728115 prot_pool → H+ + Undecaprenyl-diphospho-N-acetylmuramoyl-(N-acetylglucosamine)-L-ala-D-glu-meso-2,6-diaminopimeloyl-D-ala-D-ala + UDP  (cytosol)
   Genes: Cgl2158

22. phosphoglucosamine mutase, EC 5.4.2.10
   D-Glucosamine 1-phosphate + 1.62989 prot_pool → D-Glucosamine 6-phosphate  (cytosol)
   Genes: Cgl0583

23. glutamate racemase (reversible), EC 5.1.1.3
   L-Glutamate + 6.9635e-05 prot_pool → D-Glutamate  (cytosol)
   Genes: Cgl2509

24. glutamate racemase, EC 5.1.1.3
   D-Glutamate + 0.00135777 prot_pool → L-Glutamate  (cytosol)
   Genes: Cgl2509

25. UDP-N-acetylmuramoyl-L-alanyl-D-glutamate synthetase, EC 6.3.2.9
   ATP + D-Glutamate + UDP-N-acetylmuramoyl-L-alanine + 1.05231 prot_pool → ADP + H+ + Phosphate + UDP-N-acetylmuramoyl-L-alanyl-D-glutamate  (cytosol)
   Genes: Cgl2160

26. UDP-N-acetylmuramoyl-L-alanyl-D-glutamyl-meso-2,6-diaminopimelate synthetase, EC 6.3.2.13
   meso-2,6-Diaminoheptanedioate + ATP + UDP-N-acetylmuramoyl-L-alanyl-D-glutamate + 11.509 prot_pool → ADP + H+ + Phosphate + UDP-N-acetylmuramoyl-L-alanyl-D-gamma-glutamyl-meso-2,6-diaminopimelate  (cytosol)
   Genes: Cgl2163

27. UDP-N-acetylmuramoyl-L-alanyl-D-glutamyl-meso-2,6-diaminopimeloyl-D-alanyl-D-alanine synthetase, EC 6.3.2.10
   D-Alanyl-D-alanine + ATP + UDP-N-acetylmuramoyl-L-alanyl-D-gamma-glutamyl-meso-2,6-diaminopimelate + 1.97366 prot_pool → ADP + H+ + Phosphate + UDP-N-acetylmuramoyl-L-alanyl-D-glutamyl-meso-2,6-diaminopimeloyl-D-alanyl-D-alanine  (cytosol)
   Genes: Cgl2162

28. phospho-N-acetylmuramoyl-pentapeptide-transferase (meso-2,6-diaminopimelate), EC 2.7.8.13
   Undecaprenyl phosphate + UDP-N-acetylmuramoyl-L-alanyl-D-glutamyl-meso-2,6-diaminopimeloyl-D-alanyl-D-alanine + 2.04649 prot_pool → Undecaprenyl-diphospho-N-acetylmuramoyl-L-alanyl-D-glutamyl-meso-2,6-diaminopimeloyl-D-alanyl-D-alanine + UMP  (cytosol)
   Genes: Cgl2161

29. phospho-N-acetylmuramoyl-pentapeptide-transferase (meso-2,6-diaminopimelate) (reversible), EC 2.7.8.13
   Undecaprenyl-diphospho-N-acetylmuramoyl-L-alanyl-D-glutamyl-meso-2,6-diaminopimeloyl-D-alanyl-D-alanine + UMP + 2.04649 prot_pool → Undecaprenyl phosphate + UDP-N-acetylmuramoyl-L-alanyl-D-glutamyl-meso-2,6-diaminopimeloyl-D-alanyl-D-alanine  (cytosol)
   Genes: Cgl2161

30. UDP-N-acetylmuramoyl-L-alanine synthetase, EC 6.3.2.8
   L-Alanine + ATP + UDP-N-acetylmuramate + 14.2169 prot_pool → ADP + H+ + Phosphate + UDP-N-acetylmuramoyl-L-alanine  (cytosol)
   Genes: Cgl2157

31. undecaprenyl-diphosphatase, EC 3.6.1.27
   H2O + Undecaprenyl diphosphate + 0.97463 prot_pool → H+ + Phosphate + Undecaprenyl phosphate  (cytosol)
   Genes: Cgl1515

32. UDPgalactopyranose mutase, EC 5.4.99.9
   UDPgalactose + 0.178167 prot_pool → UDP-D-galacto-1,4-furanose  (cytosol)
   Genes: Cgl2888

33. 3-hydroxyacyl-[acyl-carrier-protein] dehydratase (n-C10:0), EC 2.3.1.85
   (R)-3-Hydroxydecanoyl-[acyl-carrier protein] + 0.0653653 prot_pool → H2O + trans-Dec-2-enoyl-[acyl-carrier protein]  (cytosol)
   Genes: Cgl0289

34. enoyl-[acyl-carrier-protein] reductase (NADH) (n-C10:0), EC 1.3.1.9
   H+ + Nicotinamide adenine dinucleotide - reduced + trans-Dec-2-enoyl-[acyl-carrier protein] + 0.0849428 prot_pool → Decanoyl-ACP (n-C10:0ACP) + Nicotinamide adenine dinucleotide  (cytosol)
   Genes: Cgl0719

35. enoyl-[acyl-carrier-protein] reductase (NADPH) (n-C10:0), EC 1.3.1.10
   H+ + Nicotinamide adenine dinucleotide phosphate - reduced + trans-Dec-2-enoyl-[acyl-carrier protein] + 0.0594534 prot_pool → Decanoyl-ACP (n-C10:0ACP) + Nicotinamide adenine dinucleotide phosphate  (cytosol)
   Genes: Cgl0719

36. trans-2-decenoyl-ACP isomerase
   trans-Dec-2-enoyl-[acyl-carrier protein] → cis-dec-3-enoyl-[acyl-carrier protein] (n-C10:1)  (cytosol)

37. trans-2-decenoyl-ACP isomerase (reversible)
   cis-dec-3-enoyl-[acyl-carrier protein] (n-C10:1) → trans-Dec-2-enoyl-[acyl-carrier protein]  (cytosol)

38. 3-hydroxyacyl-[acyl-carrier-protein] dehydratase (n-C12:0), EC 2.3.1.85
   (R)-3-Hydroxydodecanoyl-[acyl-carrier protein] + 0.0653653 prot_pool → H2O + trans-Dodec-2-enoyl-[acyl-carrier protein]  (cytosol)
   Genes: Cgl0289

39. enoyl-[acyl-carrier-protein] reductase (NADH) (n-C12:0), EC 1.3.1.9
   H+ + Nicotinamide adenine dinucleotide - reduced + trans-Dodec-2-enoyl-[acyl-carrier protein] + 0.0849428 prot_pool → Dodecanoyl-ACP (n-C12:0ACP) + Nicotinamide adenine dinucleotide  (cytosol)
   Genes: Cgl0719

40. enoyl-[acyl-carrier-protein] reductase (NADPH) (n-C12:0), EC 1.3.1.10
   H+ + Nicotinamide adenine dinucleotide phosphate - reduced + trans-Dodec-2-enoyl-[acyl-carrier protein] + 0.0594534 prot_pool → Dodecanoyl-ACP (n-C12:0ACP) + Nicotinamide adenine dinucleotide phosphate  (cytosol)
   Genes: Cgl0719

41. 3-hydroxyacyl-[acyl-carrier-protein] dehydratase (n-C14:0), EC 2.3.1.85
   (R)-3-Hydroxytetradecanoyl-[acyl-carrier protein] + 0.0653653 prot_pool → H2O + trans-Tetradec-2-enoyl-[acyl-carrier protein]  (cytosol)
   Genes: Cgl0289

42. enoyl-[acyl-carrier-protein] reductase (NADH) (n-C14:0), EC 1.3.1.9
   H+ + Nicotinamide adenine dinucleotide - reduced + trans-Tetradec-2-enoyl-[acyl-carrier protein] + 0.0849428 prot_pool → Myristoyl-ACP (n-C14:0ACP) + Nicotinamide adenine dinucleotide  (cytosol)
   Genes: Cgl0719

43. enoyl-[acyl-carrier-protein] reductase (NADPH) (n-C14:0), EC 1.3.1.10
   H+ + Nicotinamide adenine dinucleotide phosphate - reduced + trans-Tetradec-2-enoyl-[acyl-carrier protein] + 0.0594534 prot_pool → Myristoyl-ACP (n-C14:0ACP) + Nicotinamide adenine dinucleotide phosphate  (cytosol)
   Genes: Cgl0719

44. 3-hydroxyacyl-[acyl-carrier-protein] dehydratase (n-C16:0), EC 2.3.1.85
   R-3-hydroxypalmitoyl-[acyl-carrier protein] + 0.0653653 prot_pool → H2O + trans-Hexadec-2-enoyl-[acyl-carrier protein]  (cytosol)
   Genes: Cgl0289

45. enoyl-[acyl-carrier-protein] reductase (NADH) (n-C16:0), EC 1.3.1.9
   H+ + Nicotinamide adenine dinucleotide - reduced + trans-Hexadec-2-enoyl-[acyl-carrier protein] + 0.0849428 prot_pool → Nicotinamide adenine dinucleotide + Palmitoyl-ACP (n-C16:0ACP)  (cytosol)
   Genes: Cgl0719

46. enoyl-[acyl-carrier-protein] reductase (NADPH) (n-C16:0), EC 1.3.1.10
   H+ + Nicotinamide adenine dinucleotide phosphate - reduced + trans-Hexadec-2-enoyl-[acyl-carrier protein] + 0.0594534 prot_pool → Nicotinamide adenine dinucleotide phosphate + Palmitoyl-ACP (n-C16:0ACP)  (cytosol)
   Genes: Cgl0719

47. 3-hydroxyacyl-[acyl-carrier-protein] dehydratase (n-C18:0), EC 2.3.1.85
   (R)-3-Hydroxyoctadecanoyl-[acyl-carrier protein] + 0.0653653 prot_pool → H2O + trans-octadec-2-enoyl-[acyl-carrier protein]  (cytosol)
   Genes: Cgl0289

48. enoyl-[acyl-carrier-protein] reductase (NADH) (n-C18:0), EC 1.3.1.9
   H+ + Nicotinamide adenine dinucleotide - reduced + trans-octadec-2-enoyl-[acyl-carrier protein] + 0.0849428 prot_pool → Nicotinamide adenine dinucleotide + Octadecanoyl-ACP (n-C18:0ACP)  (cytosol)
   Genes: Cgl0719

49. enoyl-[acyl-carrier-protein] reductase (NADPH) (n-C18:0), EC 1.3.1.10
   H+ + Nicotinamide adenine dinucleotide phosphate - reduced + trans-octadec-2-enoyl-[acyl-carrier protein] + 0.0594534 prot_pool → Nicotinamide adenine dinucleotide phosphate + Octadecanoyl-ACP (n-C18:0ACP)  (cytosol)
   Genes: Cgl0719

50. 3-hydroxyacyl-[acyl-carrier-protein] dehydratase (n-C4:0), EC 4.2.1.58
   (3R)-3-Hydroxyacyl-[acyl-carrier protein] + 0.22591 prot_pool → But-2-enoyl-[acyl-carrier protein] + H2O  (cytosol)
   Genes: Cgl0289

51. enoyl-[acyl-carrier-protein] reductase (NADH) (n-C4:0), EC 1.3.1.9
   But-2-enoyl-[acyl-carrier protein] + H+ + Nicotinamide adenine dinucleotide - reduced + 0.0849428 prot_pool → Butyryl-ACP (n-C4:0ACP) + Nicotinamide adenine dinucleotide  (cytosol)
   Genes: Cgl0719

52. enoyl-[acyl-carrier-protein] reductase (NADPH) (n-C4:0), EC 1.3.1.10
   But-2-enoyl-[acyl-carrier protein] + H+ + Nicotinamide adenine dinucleotide phosphate - reduced + 0.0594534 prot_pool → Butyryl-ACP (n-C4:0ACP) + Nicotinamide adenine dinucleotide phosphate  (cytosol)
   Genes: Cgl0719

53. 3-hydroxyacyl-[acyl-carrier-protein] dehydratase (n-C6:0), EC 2.3.1.85
   (R)-3-Hydroxyhexanoyl-[acyl-carrier protein] + 0.0653653 prot_pool → H2O + trans-Hex-2-enoyl-[acyl-carrier protein]  (cytosol)
   Genes: Cgl0289

54. enoyl-[acyl-carrier-protein] reductase (NADH) (n-C6:0), EC 1.3.1.9
   H+ + Nicotinamide adenine dinucleotide - reduced + trans-Hex-2-enoyl-[acyl-carrier protein] + 0.0849428 prot_pool → Hexanoyl-ACP (n-C6:0ACP) + Nicotinamide adenine dinucleotide  (cytosol)
   Genes: Cgl0719

55. enoyl-[acyl-carrier-protein] reductase (NADPH) (n-C6:0), EC 1.3.1.10
   H+ + Nicotinamide adenine dinucleotide phosphate - reduced + trans-Hex-2-enoyl-[acyl-carrier protein] + 0.0594534 prot_pool → Hexanoyl-ACP (n-C6:0ACP) + Nicotinamide adenine dinucleotide phosphate  (cytosol)
   Genes: Cgl0719

56. 3-hydroxyacyl-[acyl-carrier-protein] dehydratase (n-C8:0), EC 2.3.1.85
   (R)-3-Hydroxyoctanoyl-[acyl-carrier protein] + 0.0653653 prot_pool → H2O + trans-Oct-2-enoyl-[acyl-carrier protein]  (cytosol)
   Genes: Cgl0289

57. enoyl-[acyl-carrier-protein] reductase (NADH) (n-C8:0), EC 1.3.1.9
   H+ + Nicotinamide adenine dinucleotide - reduced + trans-Oct-2-enoyl-[acyl-carrier protein] + 0.0849428 prot_pool → Nicotinamide adenine dinucleotide + Octanoyl-ACP (n-C8:0ACP)  (cytosol)
   Genes: Cgl0719

58. enoyl-[acyl-carrier-protein] reductase (NADPH) (n-C8:0), EC 1.3.1.10
   H+ + Nicotinamide adenine dinucleotide phosphate - reduced + trans-Oct-2-enoyl-[acyl-carrier protein] + 0.0594534 prot_pool → Nicotinamide adenine dinucleotide phosphate + Octanoyl-ACP (n-C8:0ACP)  (cytosol)
   Genes: Cgl0719

59. 3-oxoacyl-[acyl-carrier-protein] reductase (n-C10:0), EC 1.1.1.100
   3-Oxodecanoyl-[acyl-carrier protein] + H+ + Nicotinamide adenine dinucleotide phosphate - reduced + 0.0400864 prot_pool → (R)-3-Hydroxydecanoyl-[acyl-carrier protein] + Nicotinamide adenine dinucleotide phosphate  (cytosol)
   Genes: Cgl0286 and Cgl0744

60. 3-oxoacyl-[acyl-carrier-protein] reductase (n-C10:0) (reversible), EC 1.1.1.100
   (R)-3-Hydroxydecanoyl-[acyl-carrier protein] + Nicotinamide adenine dinucleotide phosphate + 0.0400864 prot_pool → 3-Oxodecanoyl-[acyl-carrier protein] + H+ + Nicotinamide adenine dinucleotide phosphate - reduced  (cytosol)
   Genes: Cgl0286 and Cgl0744

61. 3-oxoacyl-[acyl-carrier-protein] reductase (n-C12:0), EC 1.1.1.100
   3-Oxododecanoyl-[acyl-carrier protein] + H+ + Nicotinamide adenine dinucleotide phosphate - reduced + 0.0400864 prot_pool → (R)-3-Hydroxydodecanoyl-[acyl-carrier protein] + Nicotinamide adenine dinucleotide phosphate  (cytosol)
   Genes: Cgl0286 and Cgl0744

62. 3-oxoacyl-[acyl-carrier-protein] reductase (n-C12:0) (reversible), EC 1.1.1.100
   (R)-3-Hydroxydodecanoyl-[acyl-carrier protein] + Nicotinamide adenine dinucleotide phosphate + 0.0400864 prot_pool → 3-Oxododecanoyl-[acyl-carrier protein] + H+ + Nicotinamide adenine dinucleotide phosphate - reduced  (cytosol)
   Genes: Cgl0286 and Cgl0744

63. 3-oxoacyl-[acyl-carrier-protein] reductase (n-C14:0), EC 1.1.1.100
   3-Oxotetradecanoyl-[acyl-carrier protein] + H+ + Nicotinamide adenine dinucleotide phosphate - reduced + 0.0400864 prot_pool → (R)-3-Hydroxytetradecanoyl-[acyl-carrier protein] + Nicotinamide adenine dinucleotide phosphate  (cytosol)
   Genes: Cgl0286 and Cgl0744

64. 3-oxoacyl-[acyl-carrier-protein] reductase (n-C14:0) (reversible), EC 1.1.1.100
   (R)-3-Hydroxytetradecanoyl-[acyl-carrier protein] + Nicotinamide adenine dinucleotide phosphate + 0.0400864 prot_pool → 3-Oxotetradecanoyl-[acyl-carrier protein] + H+ + Nicotinamide adenine dinucleotide phosphate - reduced  (cytosol)
   Genes: Cgl0286 and Cgl0744

65. 3-oxoacyl-[acyl-carrier-protein] reductase (n-C16:0), EC 1.1.1.100
   3-Oxohexadecanoyl-[acyl-carrier protein] + H+ + Nicotinamide adenine dinucleotide phosphate - reduced + 0.0400864 prot_pool → R-3-hydroxypalmitoyl-[acyl-carrier protein] + Nicotinamide adenine dinucleotide phosphate  (cytosol)
   Genes: Cgl0286 and Cgl0744

66. 3-oxoacyl-[acyl-carrier-protein] reductase (n-C16:0) (reversible), EC 1.1.1.100
   R-3-hydroxypalmitoyl-[acyl-carrier protein] + Nicotinamide adenine dinucleotide phosphate + 0.0400864 prot_pool → 3-Oxohexadecanoyl-[acyl-carrier protein] + H+ + Nicotinamide adenine dinucleotide phosphate - reduced  (cytosol)
   Genes: Cgl0286 and Cgl0744

67. 3-oxoacyl-[acyl-carrier-protein] reductase (n-C18:0), EC 1.1.1.100
   3-Oxooctadecanoyl-[acyl-carrier protein] + H+ + Nicotinamide adenine dinucleotide phosphate - reduced + 0.0400864 prot_pool → (R)-3-Hydroxyoctadecanoyl-[acyl-carrier protein] + Nicotinamide adenine dinucleotide phosphate  (cytosol)
   Genes: Cgl0286 and Cgl0744

68. 3-oxoacyl-[acyl-carrier-protein] reductase (n-C18:0) (reversible), EC 1.1.1.100
   (R)-3-Hydroxyoctadecanoyl-[acyl-carrier protein] + Nicotinamide adenine dinucleotide phosphate + 0.0400864 prot_pool → 3-Oxooctadecanoyl-[acyl-carrier protein] + H+ + Nicotinamide adenine dinucleotide phosphate - reduced  (cytosol)
   Genes: Cgl0286 and Cgl0744

69. 3-oxoacyl-[acyl-carrier-protein] reductase (n-C4:0), EC 1.1.1.100
   Acetoacetyl-ACP + H+ + Nicotinamide adenine dinucleotide phosphate - reduced + 0.0400864 prot_pool → (3R)-3-Hydroxyacyl-[acyl-carrier protein] + Nicotinamide adenine dinucleotide phosphate  (cytosol)
   Genes: Cgl0286 and Cgl0744

70. 3-oxoacyl-[acyl-carrier-protein] reductase (n-C4:0) (reversible), EC 1.1.1.100
   (3R)-3-Hydroxyacyl-[acyl-carrier protein] + Nicotinamide adenine dinucleotide phosphate + 0.0400864 prot_pool → Acetoacetyl-ACP + H+ + Nicotinamide adenine dinucleotide phosphate - reduced  (cytosol)
   Genes: Cgl0286 and Cgl0744

71. 3-oxoacyl-[acyl-carrier-protein] reductase (n-C6:0), EC 1.1.1.100
   3-Oxohexanoyl-[acyl-carrier protein] + H+ + Nicotinamide adenine dinucleotide phosphate - reduced + 0.0400864 prot_pool → (R)-3-Hydroxyhexanoyl-[acyl-carrier protein] + Nicotinamide adenine dinucleotide phosphate  (cytosol)
   Genes: Cgl0286 and Cgl0744

72. 3-oxoacyl-[acyl-carrier-protein] reductase (n-C6:0) (reversible), EC 1.1.1.100
   (R)-3-Hydroxyhexanoyl-[acyl-carrier protein] + Nicotinamide adenine dinucleotide phosphate + 0.0400864 prot_pool → 3-Oxohexanoyl-[acyl-carrier protein] + H+ + Nicotinamide adenine dinucleotide phosphate - reduced  (cytosol)
   Genes: Cgl0286 and Cgl0744

73. 3-oxoacyl-[acyl-carrier-protein] reductase (n-C8:0), EC 1.1.1.100
   3-Oxooctanoyl-[acyl-carrier protein] + H+ + Nicotinamide adenine dinucleotide phosphate - reduced + 0.0400864 prot_pool → (R)-3-Hydroxyoctanoyl-[acyl-carrier protein] + Nicotinamide adenine dinucleotide phosphate  (cytosol)
   Genes: Cgl0286 and Cgl0744

74. 3-oxoacyl-[acyl-carrier-protein] reductase (n-C8:0) (reversible), EC 1.1.1.100
   (R)-3-Hydroxyoctanoyl-[acyl-carrier protein] + Nicotinamide adenine dinucleotide phosphate + 0.0400864 prot_pool → 3-Oxooctanoyl-[acyl-carrier protein] + H+ + Nicotinamide adenine dinucleotide phosphate - reduced  (cytosol)
   Genes: Cgl0286 and Cgl0744

75. D-alanine-D-alanine ligase (reversible), EC 6.3.2.4
   2 D-Alanine + ATP + 0.220848 prot_pool → ADP + D-Alanyl-D-alanine + H+ + Phosphate  (cytosol)
   Genes: Cgl1321

76. D-alanine-D-alanine ligase (reversible) (reversible), EC 6.3.2.4
   ADP + D-Alanyl-D-alanine + H+ + Phosphate + 0.220848 prot_pool → 2 D-Alanine + ATP  (cytosol)
   Genes: Cgl1321

77. glucose-1-phosphate thymidylyltransferase, EC 2.7.7.24
   dTTP + D-Glucose 1-phosphate + H+ + 0.277823 prot_pool → dTDPglucose + Diphosphate  (cytosol)
   Genes: Cgl0332

78. glucose-1-phosphate thymidylyltransferase (reversible), EC 2.7.7.24
   dTDPglucose + Diphosphate + 0.208909 prot_pool → dTTP + D-Glucose 1-phosphate + H+  (cytosol)
   Genes: Cgl0332